One subsystem of Path2Models BMID000000141952, a genome-scale metabolic model of Haemophilus influenzae F3047: 1 reaction and 2 genes.
The model assigns no subsystems; reactions are grouped by the KEGG pathway of their KEGG reaction, so a group may be only a fragment of its pathway. Arrows are two-way because the pipeline did not curate directions.

1. Palmitate:CoA ligase (AMP-forming), EC 6.2.1.12, 6.2.1.3
   diphosphate(3-) + AMP + palmitoyl-CoA ⇌ palmitate + CoA + ATP  (intracellular)
   Genes: HICON_02850 or HICON_10230

Subsystem: Fatty acid degradation